A KEGG organism pathway
Organism: Erythrobacter sp. 3-20A1M (Prokaryotes > Bacteria > Alphaproteobacteria > Erythrobacter)
The steps and any description are KEGG's general ones. This genome's genes are matched to them by orthology.
Only part of this genome's gene assignments is listed here.

Reaction sequence 1:
1. (S)-Malate <=> Pyruvate + CO2. (S)-Malate + NADP+ <=> Pyruvate + CO2 + NADPH + H+ (R00216, EC 1.1.1.40). Catalysed by malate dehydrogenase (oxaloacetate-decarboxylating)(NADP+): F7D01_07550.
2. Pyruvate => Phosphoenolpyruvate. ATP + Pyruvate + Orthophosphate <=> AMP + Phosphoenolpyruvate + Diphosphate (R00206, EC 2.7.9.1). Catalysed by pyruvate, orthophosphate dikinase: F7D01_14930.

Reaction sequence 2 (genes listed for only part of it):
1. CO2 + D-Ribulose 1,5-bisphosphate => 3-Phospho-D-glycerate. Reaction R00024.
2. 3-Phospho-D-glycerate => 3-Phospho-D-glyceroyl phosphate. ATP + 3-Phospho-D-glycerate <=> ADP + 3-Phospho-D-glyceroyl phosphate (R01512, EC 2.7.2.3). Catalysed by phosphoglycerate kinase: pgk (F7D01_12475), pgk (F7D01_13955).
3. 3-Phospho-D-glyceroyl phosphate => D-Glyceraldehyde 3-phosphate. D-Glyceraldehyde 3-phosphate + Orthophosphate + NAD+ <=> 3-Phospho-D-glyceroyl phosphate + NADH + H+ (R01061, EC 1.2.1.12, 1.2.1.59). Catalysed by glyceraldehyde 3-phosphate dehydrogenase (phosphorylating): gap (F7D01_13950); glyceraldehyde-3-phosphate dehydrogenase (NAD(P)+) (phosphorylating): F7D01_12540. Alternatively: D-Glyceraldehyde 3-phosphate + Orthophosphate + NADP+ <=> 3-Phospho-D-glyceroyl phosphate + NADPH + H+ (R01063, EC 1.2.1.59). Catalysed by glyceraldehyde-3-phosphate dehydrogenase (NAD(P)+) (phosphorylating): F7D01_12540.
4. D-Glyceraldehyde 3-phosphate <=> Glycerone phosphate (R01015, EC 5.3.1.1). Catalysed by triosephosphate isomerase (TIM): F7D01_14400.
5. D-Glyceraldehyde 3-phosphate + Glycerone phosphate => D-Fructose 1,6-bisphosphate. D-Fructose 1,6-bisphosphate <=> Glycerone phosphate + D-Glyceraldehyde 3-phosphate (R01068, EC 4.1.2.13). Catalysed by fructose-bisphosphate aldolase, class I: F7D01_12595, F7D01_13970.
6. D-Fructose 1,6-bisphosphate => D-Fructose 6-phosphate. D-Fructose 1,6-bisphosphate + H2O <=> D-Fructose 6-phosphate + Orthophosphate (R00762, EC 3.1.3.11). Catalysed by fructose-1,6-bisphosphatase II / sedoheptulose-1,7-bisphosphatase: glpX (F7D01_07115).
7. D-Fructose 6-phosphate + D-Glyceraldehyde 3-phosphate <=> D-Erythrose 4-phosphate + D-Xylulose 5-phosphate (R01067, EC 2.2.1.1). Catalysed by transketolase: tkt (F7D01_13945).
8. D-Erythrose 4-phosphate + Glycerone phosphate => Sedoheptulose 1,7-bisphosphate. Sedoheptulose 1,7-bisphosphate <=> Glycerone phosphate + D-Erythrose 4-phosphate (R01829, EC 4.1.2.13). Catalysed by fructose-bisphosphate aldolase, class I: F7D01_12595, F7D01_13970.
9. From the product of step 7: D-Erythrose 4-phosphate + D-Fructose 6-phosphate => Sedoheptulose 7-phosphate + D-Glyceraldehyde 3-phosphate. Sedoheptulose 7-phosphate + D-Glyceraldehyde 3-phosphate <=> D-Erythrose 4-phosphate + D-Fructose 6-phosphate (R08575, EC 2.2.1.2). Catalysed by transaldolase: fsa (F7D01_02020).
10. From the product of step 8: Sedoheptulose 1,7-bisphosphate => Sedoheptulose 7-phosphate. Sedoheptulose 1,7-bisphosphate + H2O <=> Sedoheptulose 7-phosphate + Orthophosphate (R01845, EC 3.1.3.11, 3.1.3.37). Catalysed by fructose-1,6-bisphosphatase II / sedoheptulose-1,7-bisphosphatase: glpX.
11. Sedoheptulose 7-phosphate + D-Glyceraldehyde 3-phosphate <=> D-Ribose 5-phosphate + D-Xylulose 5-phosphate (R01641, EC 2.2.1.1). Catalysed by transketolase: tkt.
12. D-Ribose 5-phosphate <=> D-Ribulose 5-phosphate (R01056, EC 5.3.1.6). Catalysed by ribose 5-phosphate isomerase B: rpiB (F7D01_00170).
13. From the product of step 11: D-Xylulose 5-phosphate => D-Ribulose 5-phosphate. D-Ribulose 5-phosphate <=> D-Xylulose 5-phosphate (R01529, EC 5.1.3.1). Catalysed by ribulose-phosphate 3-epimerase: F7D01_06100.
14. D-Ribulose 5-phosphate => D-Ribulose 1,5-bisphosphate. Reaction R01523.

Further reactions:
Oxaloacetate => (S)-Malate. (S)-Malate + NAD+ <=> Oxaloacetate + NADH + H+ (R00342, EC 1.1.1.37). Catalysed by malate dehydrogenase: mdh (F7D01_01285).
Oxaloacetate => Phosphoenolpyruvate. ATP + Oxaloacetate <=> ADP + Phosphoenolpyruvate + CO2 (R00341, EC 4.1.1.49). Catalysed by phosphoenolpyruvate carboxykinase (ATP): F7D01_04180.

Name of this pathway: Carbon fixation in photosynthetic organisms - Erythrobacter sp. 3-20A1M
KEGG pathway eryz00710
Class: Metabolism > Energy metabolism

Modules complete in this genome:
CAM (Crassulacean acid metabolism), light (M00169)
